Lactobacillus rhamnosus strain WQ2 (Tjmoutinho/Lactobacillus): Pantothenate and CoA biosynthesis
Organism: Lacticaseibacillus rhamnosus
10 reactions and 6 genes.
The model file names no subsystems; reactions are grouped by the subsystem or pathway that their identifiers have in BiGG, VMH, KEGG or MetaCyc, so a group may be only a fragment of its pathway.

1. CoA:apo-[acyl-carrier-protein] pantetheinephosphotransferase, EC 2.7.8.-, 2.7.8.7
   CoA + apo-ACP <=> Adenosine 3-5-bisphosphate + ACP  (cytosol)
   Genes: 47715_._249_._peg_._1969

2. ATP:pantothenate 4'-phosphotransferase, EC 2.7.1.33
   ATP + PAN <=> ADP + H+ + 4-phosphopantothenate  (cytosol)
   Genes: 47715_._249_._peg_._1579 or 47715_._249_._peg_._1579

3. (R)-4'-Phosphopantothenate:L-cysteine ligase, EC 6.3.2.5
   CTP + L-Cysteine + 4-phosphopantothenate => PPi + CMP + 2 H+ + (R)-4'-Phosphopantothenoyl-L-cysteine  (cytosol)
   Genes: 47715_._249_._peg_._1262

4. ATP:pantothenate 4'-phosphotransferase, EC 2.7.1.33
   ATP + N-Pantothenoylcysteine <=> ADP + H+ + (R)-4'-Phosphopantothenoyl-L-cysteine  (cytosol)
   Genes: 47715_._249_._peg_._1579

5. N-[(R)-4'-Phosphopantothenoyl]-L-cysteine carboxy-lyase, EC 4.1.1.36
   H+ + (R)-4'-Phosphopantothenoyl-L-cysteine => CO2 + Phosphopantetheine  (cytosol)
   Genes: 47715_._249_._peg_._1262 and 47715_._249_._peg_._1262

6. ATP:pantetheine-4'-phosphate adenylyltransferase, EC 2.7.7.3
   ATP + Phosphopantetheine <=> PPi + Dephospho-CoA  (cytosol)
   Genes: 47715_._249_._peg_._912

7. ATP:dephospho-CoA 3'-phosphotransferase, EC 2.7.1.24
   ATP + Dephospho-CoA => ADP + CoA + H+  (cytosol)
   Genes: 47715_._249_._peg_._1350

8. ATP:pantothenate 4'-phosphotransferase, EC 2.7.1.33, 2.7.1.34
   ATP + Pantetheine <=> ADP + H+ + Phosphopantetheine  (cytosol)
   Genes: 47715_._249_._peg_._1579

9. (R)-4'-Phosphopantothenate:L-cysteine ligase, EC 6.3.2.5, 6.3.2.51
   ATP + L-Cysteine + 4-phosphopantothenate => PPi + AMP + 2 H+ + (R)-4'-Phosphopantothenoyl-L-cysteine  (cytosol)
   Genes: 47715_._249_._peg_._1262

10. 5,10-Methylenetetrahydrofolate:3-methyl-2-oxobutanoate hydroxymethyltransferase, EC 2.1.2.11
   H2O + 3-Methyl-2-oxobutanoate + 5-10-Methylenetetrahydrofolate <=> Tetrahydrofolate + 2-Dehydropantoate  (cytosol)
   Genes: 47715_._249_._peg_._1401